Glycerophospholipid metabolism in Mycobacterium sinensis
Subsystem of KBase model GCF_000214155.1, a genome-scale metabolic model of Mycobacterium sinensis. It holds 92 reactions and 19 genes.
The model file names no subsystems; reactions are grouped by the subsystem or pathway that their identifiers have in BiGG, VMH, KEGG or MetaCyc, so a group may be only a fragment of its pathway.

reaction | equation | compartment | EC | gene rule | PMID
Lysophospholipase L1 (2-acylglycerophosphoethanolamine, n-C16:1) (periplasm) | H2O + 1-Acyl-sn-glycero-3-phosphoethanolamine hexadec-9-enoyl <=> H+ + Glycerophosphoethanolamine + hexadecenoate | cytosol | 3.1.1.5 | JDM601_RS00750 | -
Lysophospholipase L2 (2-acylglycerophosphoethanolamine, n-C12:0) | H2O + 2-Acyl-sn-glycero-3-phosphoethanolamine dodecanoyl <=> H+ + Glycerophosphoethanolamine + ddca | cytosol | 3.1.1.5 | JDM601_RS00750 | -
Lysophospholipase L1 (2-acylglycerophosphoethanolamine, n-C18:1) (periplasm) | H2O + L-2-Lysophosphatidylethanolamine <=> H+ + Glycerophosphoethanolamine + octadecenoate | cytosol | 3.1.1.5 | JDM601_RS00750 | -
Lysophospholipase L2 (2-acylglycerophosphoethanolamine, n-C16:0) | H2O + 2-Acyl-sn-glycero-3-phosphoethanolamine (n-C16:0) <=> H+ + Palmitate + Glycerophosphoethanolamine | cytosol | 3.1.1.5 | JDM601_RS00750 | -
Lysophospholipase L1 (2-acylglycerophosphotidate, n-C16:0) (periplasm) | H2O + 1-hexadecanoyl-sn-glycerol 3-phosphate <=> 2 H+ + Glycerol-3-phosphate + Palmitate | cytosol | 3.1.1.5 | JDM601_RS00750 | -
Lysophospholipase L2 (2-acylglycerophosphotidate, n-C12:0) | H2O + 2-dodecanoyl-sn-glycerol 3-phosphate <=> 2 H+ + Glycerol-3-phosphate + ddca | cytosol | 3.1.1.5 | JDM601_RS00750 | -
Lysophospholipase L1 (2-acylglycerophosphotidate, n-C12:0) (periplasm) | H2O + 1-dodecanoyl-sn-glycerol 3-phosphate <=> H+ + Glycerol-3-phosphate + ddca | cytosol | 3.1.1.5 | JDM601_RS00750 | -
Lysophospholipase L2 (2-acylglycerophosphotidate, n-C18:1) | H2O + 2-octadec-11-enoyl-sn-glycerol 3-phosphate <=> 2 H+ + Glycerol-3-phosphate + octadecenoate | cytosol | 3.1.1.5 | JDM601_RS00750 | -
Lysophospholipase L1 (2-acylglycerophosphotidate, n-C18:1) (periplasm) | H2O + 1-octadec-11-enoyl-sn-glycerol 3-phosphate <=> 2 H+ + Glycerol-3-phosphate + octadecenoate | cytosol | 3.1.1.5 | JDM601_RS00750 | -
sn-Glycerol-3-phosphate:NADP+ 2-oxidoreductase | NADP + Glycerol-3-phosphate <=> NADPH + H+ + Glycerone-phosphate | cytosol | 1.1.1.94 | JDM601_RS13495 and JDM601_RS02765 | -
sn-Glycerol-3-phosphate:NAD+ 2-oxidoreductase | NAD + Glycerol-3-phosphate <=> NADH + H+ + Glycerone-phosphate | cytosol | 1.1.1.8, 1.1.1.94 | JDM601_RS13495 and JDM601_RS02765 | -
glycerol-3-phosphate acyltransferase (C18:0) | H+ + Glycerol-3-phosphate + Octadecanoyl-ACP => ACP + 1-octadecanoyl-sn-glycerol 3-phosphate | cytosol | 2.3.1.15 | JDM601_RS07210 | -
Lysophospholipase L1 (2-acylglycerophosphotidate, n-C18:0) (periplasm) | H2O + 1-octadecanoyl-sn-glycerol 3-phosphate <=> H+ + Glycerol-3-phosphate + ocdca | cytosol | 3.1.1.5 | JDM601_RS00750 | -
Phosphatidylglycerol synthase (n-C16:0) | Glycerol-3-phosphate + CDP-1,2-dihexadecanoylglycerol <=> CMP + Phosphatidylglycerophosphate dihexadecanoyl | cytosol | 2.7.8.5 | JDM601_RS09695 and JDM601_RS12555 and JDM601_RS12035 | -
Phosphatidylglycerol synthase (n-C18:1) | Glycerol-3-phosphate + CDP-1,2-dioctadec-11-enoylglycerol <=> CMP + Phosphatidylglycerophosphate dioctadec-11-enoyl | cytosol | 2.7.8.5 | JDM601_RS09695 and JDM601_RS12555 and JDM601_RS12035 | -
Lysophospholipase L2 (2-acylglycerophosphotidate, n-C18:0) | H2O + 2-octadecanoyl-sn-glycerol 3-phosphate <=> 2 H+ + Glycerol-3-phosphate + ocdca | cytosol | 3.1.1.5 | JDM601_RS00750 | -
Lysophospholipase L2 (2-acylglycerophosphotidate, n-C16:1) | H2O + 2-hexadec-9-enoyl-sn-glycerol 3-phosphate <=> 2 H+ + Glycerol-3-phosphate + hexadecenoate | cytosol | 3.1.1.5 | JDM601_RS00750 | -
glycerol-3-phosphate acyltransferase (C12:0) | Glycerol-3-phosphate + Dodecanoyl-ACP => ACP + 1-dodecanoyl-sn-glycerol 3-phosphate | cytosol | 2.3.1.15 | JDM601_RS07210 | -
1-tetradecanoyl-sn-glycerol 3-phosphate O-acyltransferase (n-C12:0) | H+ + Dodecanoyl-ACP + 1-dodecanoyl-sn-glycerol 3-phosphate => ACP + 1,2-didodecanoyl-sn-glycerol 3-phosphate | cytosol | 2.3.1.51 | JDM601_RS08700 and JDM601_RS13795 and JDM601_RS10020 and JDM601_RS20620 and JDM601_RS07205 and JDM601_RS20630 and JDM601_RS20625 | -
CDP-diacylglycerol synthetase (n-C12:0) | CTP + 1,2-didodecanoyl-sn-glycerol 3-phosphate <=> PPi + H+ + CDP-1,2-didodecanoylglycerol | cytosol | 2.7.7.41 | JDM601_RS13065 | -
Phosphatidylserine syntase (n-C12:0) | L-Serine + CDP-1,2-didodecanoylglycerol => CMP + 2 H+ + phosphatidylserine didodecanoyl | cytosol | 2.7.8.8 | JDM601_RS02095 | -
Phosphatidylserine decarboxylase (n-C12:0) | 2 H+ + phosphatidylserine didodecanoyl <=> CO2 + phosphatidylethanolamine didodecanoyl | cytosol | 4.1.1.65 | JDM601_RS02100 | -
Phosphatidylglycerol synthase (n-C12:0) | Glycerol-3-phosphate + CDP-1,2-didodecanoylglycerol <=> CMP + Phosphatidylglycerophosphate didodecanoyl | cytosol | 2.7.8.5 | JDM601_RS09695 and JDM601_RS12555 and JDM601_RS12035 | -
Phosphatidylglycerol synthase (n-C18:0) | Glycerol-3-phosphate + CDP-1,2-dioctadecanoylglycerol <=> CMP + Phosphatidylglycerophosphate dioctadecanoyl | cytosol | 2.7.8.5 | JDM601_RS09695 and JDM601_RS12555 and JDM601_RS12035 | -
phosphatidylglycerol phosphate phosphatase (n-C18:0) | H2O + Phosphatidylglycerophosphate dioctadecanoyl => Phosphate + H+ + Phosphatidylglycerol dioctadecanoyl | cytosol | 3.1.3.27 | - | -
Lysophospholipase L2 (2-acylglycerophosphotidate, n-C16:0) | H2O + 2-hexadecanoyl-sn-glycerol 3-phosphate <=> 2 H+ + Glycerol-3-phosphate + Palmitate | cytosol | 3.1.1.5 | JDM601_RS00750 | -
glycerol-3-phosphate acyltransferase (C14:0) | Glycerol-3-phosphate + Myristoyl-ACP => ACP + 1-tetradecanoyl-sn-glycerol 3-phosphate | cytosol | 2.3.1.15 | JDM601_RS07210 | -
1-tetradecanoyl-sn-glycerol 3-phosphate O-acyltransferase (n-C14:0) | H+ + Myristoyl-ACP + 1-tetradecanoyl-sn-glycerol 3-phosphate => ACP + 1,2-ditetradecanoyl-sn-glycerol 3-phosphate | cytosol | 2.3.1.51 | JDM601_RS08700 and JDM601_RS10020 and JDM601_RS20620 and JDM601_RS07205 and JDM601_RS20630 and JDM601_RS13795 and JDM601_RS20625 | -
CDP-diacylglycerol synthetase (n-C14:0) | CTP + 1,2-ditetradecanoyl-sn-glycerol 3-phosphate <=> PPi + H+ + CDP-1,2-ditetradecanoylglycerol | cytosol | 2.7.7.41 | JDM601_RS13065 | -
Phosphatidylserine syntase (n-C14:0) | L-Serine + CDP-1,2-ditetradecanoylglycerol => CMP + 2 H+ + phosphatidylserine ditetradecanoyl | cytosol | 2.7.8.8 | JDM601_RS02095 | -
Phosphatidylserine decarboxylase (n-C14:0) | 2 H+ + phosphatidylserine ditetradecanoyl <=> CO2 + phosphatidylethanolamine ditetradecanoyl | cytosol | 4.1.1.65 | JDM601_RS02100 | -
Phosphatidylglycerol synthase (n-C14:0) | Glycerol-3-phosphate + CDP-1,2-ditetradecanoylglycerol <=> CMP + Phosphatidylglycerophosphate ditetradecanoyl | cytosol | 2.7.8.5 | JDM601_RS09695 and JDM601_RS12555 and JDM601_RS12035 | -
Lysophospholipase L1 (2-acylglycerophosphotidate, n-C14:0) (periplasm) | H2O + 1-tetradecanoyl-sn-glycerol 3-phosphate <=> H+ + Glycerol-3-phosphate + Myristic acid | cytosol | 3.1.1.5 | JDM601_RS00750 | -
glycerol-3-phosphate acyltransferase (C18:1) | 2 H+ + Glycerol-3-phosphate + Octadecenoyl-ACP => ACP + 1-octadec-11-enoyl-sn-glycerol 3-phosphate | cytosol | 2.3.1.15 | JDM601_RS07210 | -
1-octadec-7-enoyl-sn-glycerol 3-phosphate O-acyltransferase (n-C18:1) | H+ + Octadecenoyl-ACP + 1-octadec-11-enoyl-sn-glycerol 3-phosphate => ACP + 1,2-dioctadec-11-enoyl-sn-glycerol 3-phosphate | cytosol | 2.3.1.51 | JDM601_RS08700 and JDM601_RS13795 and JDM601_RS10020 and JDM601_RS20620 and JDM601_RS07205 and JDM601_RS20630 and JDM601_RS20625 | -
CDP-diacylglycerol synthetase (n-C18:1) | CTP + 1,2-dioctadec-11-enoyl-sn-glycerol 3-phosphate <=> PPi + H+ + CDP-1,2-dioctadec-11-enoylglycerol | cytosol | 2.7.7.41 | JDM601_RS13065 | -
Phosphatidylserine syntase (n-C18:1) | L-Serine + CDP-1,2-dioctadec-11-enoylglycerol => CMP + 2 H+ + phosphatidylserine dioctadec-11-enoyl | cytosol | 2.7.8.8 | JDM601_RS02095 | -
Phosphatidylserine decarboxylase (n-C18:1) | 2 H+ + phosphatidylserine dioctadec-11-enoyl <=> CO2 + phosphatidylethanolamine dioctadec-11-enoyl | cytosol | 4.1.1.65 | JDM601_RS02100 | -
Phosphatidylglycerol synthase (n-C14:1) | Glycerol-3-phosphate + CDP-1,2-ditetradec-7-enoylglycerol <=> CMP + Phosphatidylglycerophosphate ditetradec-7-enoyl | cytosol | 2.7.8.5 | JDM601_RS09695 and JDM601_RS12555 and JDM601_RS12035 | -
Lysophospholipase L2 (2-acylglycerophosphotidate, n-C14:0) | H2O + 2-tetradecanoyl-sn-glycerol 3-phosphate <=> 2 H+ + Glycerol-3-phosphate + Myristic acid | cytosol | 3.1.1.5 | JDM601_RS00750 | -
glycerol-3-phosphate acyltransferase (C14:1) | 2 H+ + Glycerol-3-phosphate + Tetradecenoyl-ACP => ACP + 1-tetradec-7-enoyl-sn-glycerol 3-phosphate | cytosol | 2.3.1.15 | JDM601_RS07210 | -
Lysophospholipase L1 (2-acylglycerophosphotidate, n-C14:1) (periplasm) | H2O + 1-tetradec-7-enoyl-sn-glycerol 3-phosphate => 2 H+ + Glycerol-3-phosphate + tetradecenoate | cytosol | 3.1.1.5 | JDM601_RS00750 | -
glycerol-3-phosphate acyltransferase (C16:1) | 2 H+ + Glycerol-3-phosphate + Hexadecenoyl-ACP => ACP + 1-hexadec-9-enoyl-sn-glycerol 3-phosphate | cytosol | 2.3.1.15 | JDM601_RS07210 | -
1-hexadec-7-enoyl-sn-glycerol 3-phosphate O-acyltransferase (n-C16:1) | H+ + Hexadecenoyl-ACP + 1-hexadec-9-enoyl-sn-glycerol 3-phosphate => ACP + 1,2-dihexadec-9-enoyl-sn-glycerol 3-phosphate | cytosol | 2.3.1.51 | JDM601_RS08700 and JDM601_RS13795 and JDM601_RS10020 and JDM601_RS20620 and JDM601_RS07205 and JDM601_RS20630 and JDM601_RS20625 | -
CDP-diacylglycerol synthetase (n-C16:1) | CTP + 1,2-dihexadec-9-enoyl-sn-glycerol 3-phosphate <=> PPi + H+ + CDP-1,2-dihexadec-9-enoylglycerol | cytosol | 2.7.7.41 | JDM601_RS13065 | -
Phosphatidylserine syntase (n-C16:1) | L-Serine + CDP-1,2-dihexadec-9-enoylglycerol => CMP + 2 H+ + phosphatidylserine dihexadec-9-enoyl | cytosol | 2.7.8.8 | JDM601_RS02095 | -
Phosphatidylserine decarboxylase (n-C16:1) | 2 H+ + phosphatidylserine dihexadec-9-enoyl <=> CO2 + phosphatidylethanolamine dihexadec-9enoyl | cytosol | 4.1.1.65 | JDM601_RS02100 | -
Phosphatidylglycerol synthase (n-C16:1) | Glycerol-3-phosphate + CDP-1,2-dihexadec-9-enoylglycerol <=> CMP + Phosphatidylglycerophosphate dihexadec-9-enoyl | cytosol | 2.7.8.5 | JDM601_RS09695 and JDM601_RS12555 and JDM601_RS12035 | -
Lysophospholipase L1 (2-acylglycerophosphotidate, n-C16:1) (periplasm) | H2O + 1-hexadec-9-enoyl-sn-glycerol 3-phosphate <=> 2 H+ + Glycerol-3-phosphate + hexadecenoate | cytosol | 3.1.1.5 | JDM601_RS00750 | -
glycerol-3-phosphate acyltransferase (C16:0) | 2 H+ + Glycerol-3-phosphate + Palmitoyl-ACP => ACP + 1-hexadecanoyl-sn-glycerol 3-phosphate | cytosol | 2.3.1.15 | JDM601_RS07210 | -
1-hexadecanoyl-sn-glycerol 3-phosphate O-acyltransferase (n-C16:0) | H+ + Palmitoyl-ACP + 1-hexadecanoyl-sn-glycerol 3-phosphate => ACP + 1,2-dihexadecanoyl-sn-glycerol 3-phosphate | cytosol | 2.3.1.51 | JDM601_RS08700 and JDM601_RS13795 and JDM601_RS20620 and JDM601_RS07205 and JDM601_RS20630 and JDM601_RS10020 and JDM601_RS20625 | -
CDP-diacylglycerol synthetase (n-C16:0) | CTP + 1,2-dihexadecanoyl-sn-glycerol 3-phosphate <=> PPi + H+ + CDP-1,2-dihexadecanoylglycerol | cytosol | 2.7.7.41 | JDM601_RS13065 | -
Phosphatidylserine syntase (n-C16:0) | L-Serine + CDP-1,2-dihexadecanoylglycerol => CMP + 2 H+ + phosphatidylserine dihexadecanoyl | cytosol | 2.7.8.8 | JDM601_RS02095 | -
Phosphatidylserine decarboxylase (n-C16:0) | 2 H+ + phosphatidylserine dihexadecanoyl <=> CO2 + phosphatidylethanolamine dihexadecanoyl | cytosol | 4.1.1.65 | JDM601_RS02100 | -
CTP:sn-glycerol-3-phosphate cytidylyltransferase | CTP + Glycerol-3-phosphate => PPi + CDPglycerol | cytosol | 2.7.7.39 | - | -
Lysophospholipase L1 (2-acylglycerophosphoglycerol, n-C16:1) (periplasm) | H2O + 1-Acyl-sn-glycero-3-phosphoglycerol hexadec-9-enoyl <=> H+ + Glycerophosphoglycerol + hexadecenoate | cytosol | 3.1.1.5 | JDM601_RS00750 | -
Glycerophosphodiester phosphodiesterase (Glycerophosphoglycerol) | H2O + Glycerophosphoglycerol => H+ + Glycerol-3-phosphate + Glycerol | cytosol | 3.1.4.46 | JDM601_RS19320 and JDM601_RS20740 | -
Lysophospholipase L2 (2-acylglycerophosphoglycerol, n-C12:0) | H2O + 2-Acyl-sn-glycero-3-phosphoglycerol dodecanoyl <=> H+ + ddca + Glycerophosphoglycerol | cytosol | 3.1.1.5 | JDM601_RS00750 | -
Lysophospholipase L1 (2-acylglycerophosphoethanolamine, n-C12:0) (periplasm) | H2O + 1-Acyl-sn-glycero-3-phosphoethanolamine dodecanoyl <=> H+ + Glycerophosphoethanolamine + ddca | cytosol | 3.1.1.5 | JDM601_RS00750 | -
Lysophospholipase L2 (2-acylglycerophosphoethanolamine, n-C18:1) | H2O + 2-Acyl-sn-glycero-3-phosphoethanolamine octadec-11-enoyl <=> H+ + Glycerophosphoethanolamine + octadecenoate | cytosol | 3.1.1.5 | JDM601_RS00750 | -
Lysophospholipase L2 (2-acylglycerophosphoethanolamine, n-C14:0) | H2O + 2-Acyl-sn-glycero-3-phosphoethanolamine tetradecanoyl <=> H+ + Glycerophosphoethanolamine + Myristic acid | cytosol | 3.1.1.5 | JDM601_RS00750 | -
Lysophospholipase L2 (2-acylglycerophosphoethanolamine, n-C18:0) | H2O + 2-Acyl-sn-glycero-3-phosphoethanolamine (n-C18:0) <=> H+ + Glycerophosphoethanolamine + ocdca | cytosol | 3.1.1.5 | JDM601_RS00750 | -
Lysophospholipase L1 (2-acylglycerophosphoethanolamine, n-C14:0) (periplasm) | H2O + 1-Acyl-sn-glycero-3-phosphoethanolamine tetradecanoyl <=> H+ + Glycerophosphoethanolamine + Myristic acid | cytosol | 3.1.1.5 | JDM601_RS00750 | -
sn-Glycero-3-phosphoethanolamine glycerophosphohydrolase | H2O + Glycerophosphoethanolamine => H+ + Glycerol-3-phosphate + Aminoethanol | cytosol | 3.1.4.2, 3.1.4.46 | JDM601_RS19320 and JDM601_RS20740 | -
Lysophospholipase L1 (2-acylglycerophosphoethanolamine, n-C16:0) (periplasm) | H2O + 1-Acyl-sn-glycero-3-phosphoethanolamine hexadecanoyl <=> H+ + Palmitate + Glycerophosphoethanolamine | cytosol | 3.1.1.5 | JDM601_RS00750 | -
Lysophospholipase L1 (2-acylglycerophosphoglycerol, n-C16:0) (periplasm) | H2O + 1-Acyl-sn-glycero-3-phosphoglycerol hexadecanoyl <=> H+ + Palmitate + Glycerophosphoglycerol | cytosol | 3.1.1.5 | JDM601_RS00750 | -
Lysophospholipase L2 (2-acylglycerophosphoglycerol, n-C16:0) | H2O + 2-Acyl-sn-glycero-3-phosphoglycerol hexadecanoyl <=> H+ + Palmitate + Glycerophosphoglycerol | cytosol | 3.1.1.5 | JDM601_RS00750 | -
Lysophospholipase L1 (2-acylglycerophosphoglycerol, n-C18:0) (periplasm) | H2O + 1-Acyl-sn-glycero-3-phosphoglycerol octadecanoyl <=> H+ + ocdca + Glycerophosphoglycerol | cytosol | 3.1.1.5 | JDM601_RS00750 | -
Lysophospholipase L2 (2-acylglycerophosphoglycerol, n-C18:0) | H2O + 2-Acyl-sn-glycero-3-phosphoglycerol octadecanoyl <=> H+ + ocdca + Glycerophosphoglycerol | cytosol | 3.1.1.5 | JDM601_RS00750 | -
Lysophospholipase L1 (2-acylglycerophosphoglycerol, n-C14:1) (periplasm) | H2O + 1-Acyl-sn-glycero-3-phosphoglycerol tetradec-7-enoyl <=> H+ + Glycerophosphoglycerol + tetradecenoate | cytosol | 3.1.1.5 | JDM601_RS00750 | -
Lysophospholipase L2 (2-acylglycerophosphoglycerol, n-C14:0) | H2O + 2-Acyl-sn-glycero-3-phosphoglycerol tetradecanoyl <=> H+ + Glycerophosphoglycerol + Myristic acid | cytosol | 3.1.1.5 | JDM601_RS00750 | -
Lysophospholipase L2 (2-acylglycerophosphoglycerol, n-C18:1) | H2O + 2-Acyl-sn-glycero-3-phosphoglycerol octadec-11-enoyl <=> H+ + Glycerophosphoglycerol + octadecenoate | cytosol | 3.1.1.5 | JDM601_RS00750 | -
Lysophospholipase L1 (2-acylglycerophosphoglycerol, n-C12:0) (periplasm) | H2O + 1-Acyl-sn-glycero-3-phosphoglycerol dodecanoyl <=> H+ + ddca + Glycerophosphoglycerol | cytosol | 3.1.1.5 | JDM601_RS00750 | -
Lysophospholipase L1 (2-acylglycerophosphoglycerol, n-C14:0) (periplasm) | H2O + 1-Acyl-sn-glycero-3-phosphoglycerol tetradecanoyl <=> H+ + Glycerophosphoglycerol + Myristic acid | cytosol | 3.1.1.5 | JDM601_RS00750 | -
Lysophospholipase L1 (2-acylglycerophosphoglycerol, n-C18:1) (periplasm) | H2O + 1-Acyl-sn-glycero-3-phosphoglycerol octadec-11-enoyl <=> H+ + Glycerophosphoglycerol + octadecenoate | cytosol | 3.1.1.5 | JDM601_RS00750 | -
Lysophospholipase L2 (2-acylglycerophosphoglycerol, n-C16:1) | H2O + 2-Acyl-sn-glycero-3-phosphoglycerol hexadec-9-enoyl <=> H+ + Glycerophosphoglycerol + hexadecenoate | cytosol | 3.1.1.5 | JDM601_RS00750 | -
Lysophospholipase L2 (2-acylglycerophosphoethanolamine, n-C16:1) | H2O + 2-Acyl-sn-glycero-3-phosphoethanolamine hexadec-9-enoyl <=> H+ + Glycerophosphoethanolamine + hexadecenoate | cytosol | 3.1.1.5 | JDM601_RS00750 | -
Lysophospholipase L1 (2-acylglycerophosphoethanolamine, n-C14:1) (periplasm) | H2O + 1-Acyl-sn-glycero-3-phosphoethanolamine tetradec-7-enoyl <=> H+ + Glycerophosphoethanolamine + tetradecenoate | cytosol | 3.1.1.5 | JDM601_RS00750 | -
1-tetradec-7-enoyl-sn-glycerol 3-phosphate O-acyltransferase (n-C14:1) | H+ + Tetradecenoyl-ACP + 1-tetradec-7-enoyl-sn-glycerol 3-phosphate => ACP + 1,2-ditetradec-7-enoyl-sn-glycerol 3-phosphate | cytosol | 2.3.1.51 | JDM601_RS08700 and JDM601_RS10020 and JDM601_RS20620 and JDM601_RS07205 and JDM601_RS20630 and JDM601_RS13795 and JDM601_RS20625 | -
CDP-diacylglycerol synthetase (n-C14:1) | CTP + 1,2-ditetradec-7-enoyl-sn-glycerol 3-phosphate <=> PPi + H+ + CDP-1,2-ditetradec-7-enoylglycerol | cytosol | 2.7.7.41 | JDM601_RS13065 | -
Phosphatidylserine syntase (n-C14:1) | L-Serine + CDP-1,2-ditetradec-7-enoylglycerol => CMP + 2 H+ + phosphatidylserine ditetradec-7-enoyl | cytosol | 2.7.8.8 | JDM601_RS02095 | -
Phosphatidylserine decarboxylase (n-C14:1) | 2 H+ + phosphatidylserine ditetradec-7-enoyl <=> CO2 + phosphatidylethanolamine ditetradec-7-enoyl | cytosol | 4.1.1.65 | JDM601_RS02100 | -
1-octadecanoyl-sn-glycerol 3-phosphate O-acyltransferase (n-C18:0) | 2 H+ + Octadecanoyl-ACP + 1-octadecanoyl-sn-glycerol 3-phosphate => ACP + 1,2-dioctadecanoyl-sn-glycerol 3-phosphate | cytosol | 2.3.1.51 | JDM601_RS08700 and JDM601_RS13795 and JDM601_RS10020 and JDM601_RS20620 and JDM601_RS07205 and JDM601_RS20630 and JDM601_RS20625 | -
CDP-diacylglycerol synthetase (n-C18:0) | CTP + 1,2-dioctadecanoyl-sn-glycerol 3-phosphate <=> PPi + H+ + CDP-1,2-dioctadecanoylglycerol | cytosol | 2.7.7.41 | JDM601_RS13065 | -
Phosphatidylserine syntase (n-C18:0) | L-Serine + CDP-1,2-dioctadecanoylglycerol => CMP + 2 H+ + phosphatidylserine dioctadecanoyl | cytosol | 2.7.8.8 | JDM601_RS02095 | -
Phosphatidylserine decarboxylase (n-C18:0) | 2 H+ + phosphatidylserine dioctadecanoyl <=> CO2 + phosphatidylethanolamine dioctadecanoyl | cytosol | 4.1.1.65 | JDM601_RS02100 | -
diacylglycerol kinase (n-C18:0) | ADP + 1,2-dioctadecanoyl-sn-glycerol 3-phosphate => ATP + 1,2-Diacyl-sn-glycerol dioctadecanoyl | cytosol | 2.7.1.107 | - | -
sn-Glycero-3-phosphocholine glycerophosphohydrolase | H2O + Glycerophosphocholine => H+ + Glycerol-3-phosphate + Choline | cytosol | 3.1.4.2, 3.1.4.46 | JDM601_RS19320 and JDM601_RS20740 | -
Lysophospholipase L2 (2-acylglycerophosphoglycerol, n-C14:1) | H2O + 2-Acyl-sn-glycero-3-phosphoglycerol tetradec-7-enoyl => H+ + Glycerophosphoglycerol + tetradecenoate | cytosol | 3.1.1.5 | JDM601_RS00750 | -
Lysophospholipase L2 (2-acylglycerophosphoethanolamine, n-C14:1) | H2O + 2-Acyl-sn-glycero-3-phosphoethanolamine tetradec-7-enoyl => H+ + Glycerophosphoethanolamine + tetradecenoate | cytosol | 3.1.1.5 | JDM601_RS00750 | -
Lysophospholipase L1 (2-acylglycerophosphoethanolamine, n-C18:0) (periplasm) | H2O + H+ + L-2-Lysophosphatidylethanolamine => Glycerophosphoethanolamine + ocdca | cytosol | 3.1.1.5 | JDM601_RS00750 | -
Lysophospholipase L2 (2-acylglycerophosphotidate, n-C14:1) | H2O + 2-tetradec-7-enoyl-sn-glycerol 3-phosphate => 2 H+ + Glycerol-3-phosphate + tetradecenoate | cytosol | 3.1.1.5 | JDM601_RS00750 | -